Pyruvate metabolism in an unnamed organism
Subsystem of iIS312 (BioModels MODEL2408050002), a genome-scale metabolic model of an unnamed organism. It holds 9 reactions and 10 genes.
The model assigns no subsystems; reactions are grouped by the KEGG pathway of their KEGG reaction, so a group may be only a fragment of its pathway.

- Fumarate + H2O <-> L-Malate in the mitochondria. Fumarase  mitochondrial (EC 4.2.1.2), encoded by TCDM_06503. Rhea 12463, 12461; KEGG R01082; MetaNetX MNXR99705.
- L-Malate + NAD+ -> CO2 + NADH + Pyruvate in the mitochondria. Malic enzyme  NAD   mitochondrial (EC 1.1.1.38, 1.1.1.39), encoded by TCDM_00812. Rhea 12655, 12654; KEGG R00214; MetaNetX MNXR101446.
- L-Malate + NAD+ <-> H+ + NADH + Oxaloacetate in the mitochondria. Malate dehydrogenase  mitochondrial (EC 1.1.1.37, 1.1.1.299), encoded by TCDM_04024. Rhea 21432, 21433; KEGG R00342; MetaNetX MNXR101439.
- ADP C10H12N5O10P2 + H+ + Phosphoenolpyruvate -> ATP C10H12N5O13P3 + Pyruvate in the cytosol. Pyruvate kinase (EC 2.7.1.40), encoded by TCDM_00417. Rhea 18160, 18159; KEGG R00200; MetaNetX MNXR103371.
- L-Malate + NAD+ <-> H+ + NADH + Oxaloacetate in the peroxisome/glyoxysome. Malate dehydrogenase  peroxisomal (EC 1.1.1.37, 1.1.1.299), encoded by TCDM_04026 or TCDM_10378. Rhea 21432, 21433; KEGG R00342; MetaNetX MNXR101439.
- Fumarate + H2O <-> L-Malate in the cytosol. Fumarase (EC 4.2.1.2), encoded by TCDM_00874. Rhea 12463, 12461; KEGG R01082; MetaNetX MNXR99705.
- L-Malate + NAD+ -> CO2 + NADH + Pyruvate in the cytosol. Malic enzyme (NAD) (EC 1.1.1.38, 1.1.1.39), encoded by TCDM_00813. Rhea 12655, 12654; KEGG R00214; MetaNetX MNXR101446.
- L-Malate + NAD+ <-> H+ + NADH + Oxaloacetate in the cytosol. Malate dehydrogenase (EC 1.1.1.37, 1.1.1.299), encoded by TCDM_07857. Rhea 21432, 21433; KEGG R00342; MetaNetX MNXR101439.
- Acetyl-CoA + ATP C10H12N5O13P3 + Bicarbonate <-> ADP C10H12N5O10P2 + H+ + Malonyl CoA + Phosphate in the mitochondria. Acetyl Coa carboxylase  mitochondrial (EC 6.4.1.2), encoded by TCDM_08578. Rhea 11308, 11311; KEGG R00742; MetaNetX MNXR95219.